AGORA2 Eubacterium siraeum DSM 15702: Galactose metabolism
Organism: Eubacterium siraeum DSM 15702
5 reactions and 9 genes.

- D-Glucose 1-phosphate + H+ + UTP ⇌ Diphosphate + UDPglucose in the cytosol. UTP-Glucose-1-Phosphate Uridylyltransferase (EC 2.7.7.9), encoded by 428128.7.peg.1888. MetaNetX MNXR69105.
- UDPglucose ⇌ UDP-D-galactose(2-) in the cytosol. UDPglucose 4-Epimerase (EC 5.1.3.2), encoded by 428128.7.peg.2344 or 428128.7.peg.391. KEGG R00291; MetaNetX MNXR105057.
- D-galactopyranose 1-phosphate + H+ + UTP ⇌ Diphosphate + UDP-D-galactose(2-) in the cytosol. Galactose-1-Phosphate Uridylyltransferase (EC 2.7.7.10, 2.7.7.64), encoded by 428128.7.peg.1173. Rhea 14212; KEGG R00502; MetaNetX MNXR100014.
- H2O + Lactose → D-Galactose + D-glucose in the cytosol. b-galactosidase (EC 3.2.1.23), encoded by 428128.7.peg.2023 or 428128.7.peg.2199 or 428128.7.peg.486 or 428128.7.peg.808. MetaNetX MNXR93705.
- ATP + D-Galactose → ADP + D-galactopyranose 1-phosphate + H+ in the cytosol. Galactokinase (EC 2.7.1.6), encoded by 428128.7.peg.218. MetaNetX MNXR32659.

Genes: 428128.7.peg.218, 428128.7.peg.1173, 428128.7.peg.1888, 428128.7.peg.2023, 428128.7.peg.2199, 428128.7.peg.486, 428128.7.peg.808, 428128.7.peg.2344, 428128.7.peg.391